2-methylcitrate cycle II in an organism or community that the file does not name
Subsystem of output_orthofinder_from_HS (PaulineGHG/aucomana), a genome-scale metabolic model of an organism or community that the file does not name. It holds 4 reactions and 4 genes.

1. aconitate hydratase 2
   (2R,3S)-2-methylisocitrate <=> cis-2-methylaconitate + H2O  (cytosol)
   Genes: c0147

2. methylisocitrate lyase
   (2R,3S)-2-methylisocitrate <=> succinate + pyruvate  (cytosol)
   Genes: c0451

3. propionate--CoA ligase
   CoA + propanoate + ATP => propanoyl-CoA + diphosphate + AMP  (cytosol)
   Genes: c0454

4. 2-methylcitrate synthase
   propanoyl-CoA + H2O + oxaloacetate <=> (2S,3S)-2-methylcitrate + CoA + H+  (cytosol)
   Genes: c0452